One subsystem of Gut microbiome atlas model msp_0258, a genome-scale metabolic model of Firmicutes bacterium CAG:102 (metagenomic species pangenome msp_0258): 19 reactions.
The model file names no subsystems; reactions are grouped by the subsystem or pathway that their identifiers have in BiGG, VMH, KEGG or MetaCyc, so a group may be only a fragment of its pathway.

- D-Serine -> NH3 + Pyruvate in the cytosol. D-serine ammonia-lyase (EC 4.3.1.18), no gene assigned.
- CoA + L-2-Amino-acetoacetate -> Acetyl-CoA + Glycine in the cytosol. Succinyl-CoA:glycine C-succinyl-transferase(decarboxylating) (EC 2.3.1.29, 2.3.1.37), no gene assigned.
- 2-Oxoglutarate + Glycine <-> L-Glutamate + Glyoxalate in the cytosol. Glycine:2-oxoglutarate aminotransferase (EC 2.6.1.4), no gene assigned.
- 2-Oxoglutarate + phosphoserine <-> L-Glutamate + 3-Phosphonooxypyruvate in the cytosol. 3-Phosphoserine:2-oxoglutarate aminotransferase (EC 2.6.1.52), no gene assigned.
- NADH + H+ + 3-Phosphonooxypyruvate -> NAD + 3-Phosphoglycerate in the cytosol. 3-Phospho-D-glycerate:NAD+ 2-oxidoreductase (EC 1.1.1.95), no gene assigned.
- Glycine + Acetaldehyde -> L-Threonine in the cytosol. L-Threonine acetaldehyde-lyase (EC 4.1.2.5), no gene assigned.
- L-Threonine -> NH3 + 2-Oxobutyrate in the cytosol. L-threonine ammonia-lyase (EC 4.3.1.19), no gene assigned.
- H2O + Cystathionine <-> NH3 + L-Cysteine + 2-Oxobutyrate in the cytosol. L-Cystathionine Lysteine-lyase (deaminating) (EC 4.4.1.1), no gene assigned.
- ATP + L-Aspartate + H+ <-> ADP + 4-Phospho-L-aspartate in the cytosol. ATP:L-aspartate 4-phosphotransferase (EC 2.7.2.4), no gene assigned.
- NADP + Phosphate + L-Aspartate4-semialdehyde <-> NADPH + 4-Phospho-L-aspartate in the cytosol. L-Aspartate-4-semialdehyde:NADP+ oxidoreductase (phosphorylating) (EC 1.2.1.11), no gene assigned.
- H2O + phosphoserine -> Phosphate + L-Serine + H+ in the cytosol. L-O-Phosphoserine phosphohydrolase (EC 3.1.3.3), no gene assigned.
- L-Serine -> NH3 + Pyruvate in the cytosol. L-serine ammonia-lyase (EC 4.2.1.13, 4.3.1.15, 4.3.1.17, 4.3.1.19), no gene assigned.
- L-Serine + Indoleglycerol phosphate -> H2O + L-Tryptophan + Glyceraldehyde3-phosphate in the cytosol. L-Serine hydro-lyase (adding indoleglycerol-phosphate) (EC 4.2.1.20), no gene assigned.
- NADH + H+ + L-2-Amino-acetoacetate -> NAD + L-Threonine in the cytosol. L-Threonine:NAD+ oxidoreductase (EC 1.1.1.103), no gene assigned.
- ATP + L-Homoserine -> ADP + O-Phospho-L-homoserine in the cytosol. ATP:L-homoserine O-phosphotransferase (EC 2.7.1.39), no gene assigned.
- H2O + O-Phospho-L-homoserine -> Phosphate + H+ + L-Threonine in the cytosol. O-Phospho-L-homoserine phospho-lyase (adding water) (EC 4.2.3.1, 4.2.99.2), no gene assigned.
- L-Allothreonine -> Glycine + Acetaldehyde in the cytosol. L-Allothreonine acetaldehyde-lyase (EC 4.1.2.5), no gene assigned.
- Tetrahydrofolate + S-Aminomethyldihydrolipoylprotein <-> NH3 + 5-10-Methylenetetrahydrofolate + Dihydrolipolprotein in the cytosol. S-aminomethyldihydrolipoylprotein:(6S)-tetrahydrofolate (EC 2.1.2.10), no gene assigned.
- NAD + Dihydrolipolprotein <-> NADH + H+ + Lipoylprotein in the cytosol. dihydrolipoylprotein:NAD+ oxidoreductase (EC 1.8.1.4), no gene assigned.

Subsystem: Glycine, serine and threonine metabolism